Arginine and proline metabolism in Pantoea ananatis LMG 20103
Subsystem of KBase model GCF_000025405.2, a genome-scale metabolic model of Pantoea ananatis LMG 20103. It holds 27 reactions and 28 genes.
The model file names no subsystems; reactions are grouped by the subsystem or pathway that their identifiers have in BiGG, VMH, KEGG or MetaCyc, so a group may be only a fragment of its pathway.

1. Spermidine acetyltransferase (N8), EC 2.3.1.57
   Acetyl-CoA + Spermidine => CoA + H+ + N8-Acetylspermidine  (cytosol)
   Genes: PANA_RS15105

2. N2-Acetyl-L-ornithine:2-oxoglutarate aminotransferase, EC 2.6.1.11
   2-Oxoglutarate + N-Acetylornithine <=> L-Glutamate + 2-Acetamido-5-oxopentanoate  (cytosol)
   Genes: PANA_RS18555

3. N2-succinyl-L-ornithine:2-oxoglutarate 5-aminotransferase, EC 2.6.1.13, 2.6.1.81
   2-Oxoglutarate + N2-Succinyl-L-ornithine <=> L-Glutamate + N-Succinyl-L-glutamate 5-semialdehyde  (cytosol)
   Genes: PANA_RS08540

4. ATP:L-glutamate 5-phosphotransferase, EC 2.7.2.11
   ATP + L-Glutamate <=> ADP + L-Glutamyl 5-phosphate  (cytosol)
   Genes: PANA_RS04605

5. L-glutamate-5-semialdehyde:NADP+ 5-oxidoreductase (phosphorylating), EC 1.2.1.41
   NADPH + H+ + L-Glutamyl 5-phosphate => NADP + Phosphate + L-Glutamate5-semialdehyde  (cytosol)
   Genes: PANA_RS04610

6. L-glutamate 5-semialdehyde dehydratase (spontaneous)
   L-Glutamate5-semialdehyde => H2O + H+ + 1-Pyrroline-5-carboxylate  (cytosol)

7. Proline dehydrogenase, EC 1.5.99.8
   FAD + L-Proline <=> FADH2 + 1-Pyrroline-5-carboxylate  (cytosol)
   Genes: PANA_RS11445

8. L-Proline:NADP+ 5-oxidoreductase, EC 1.5.1.2
   NADP + L-Proline <=> NADPH + 2 H+ + 1-Pyrroline-5-carboxylate  (cytosol)
   Genes: PANA_RS04850

9. L-Proline:NAD+ 5-oxidoreductase, EC 1.5.1.2
   NAD + L-Proline <=> NADH + 2 H+ + 1-Pyrroline-5-carboxylate  (cytosol)
   Genes: PANA_RS04850

10. L-Glutamate 5-semialdehyde:NAD+ oxidoreductase, EC 1.2.1.88, 1.5.1.12
   H2O + NAD + L-Glutamate5-semialdehyde => NADH + L-Glutamate + 2 H+  (cytosol)
   Genes: PANA_RS11445

11. Acetyl-CoA:L-glutamate N-acetyltransferase, EC 2.3.1.1
   Acetyl-CoA + L-Glutamate => CoA + H+ + N-Acetyl-L-glutamate  (cytosol)
   Genes: PANA_RS15775

12. ATP:N-acetyl-L-glutamate 5-phosphotransferase, EC 2.7.2.8
   ATP + N-Acetyl-L-glutamate <=> ADP + n-acetylglutamyl-phosphate  (cytosol)
   Genes: PANA_RS19540

13. N-acetyl-L-glutamate-5-semialdehyde:NADP+ 5-oxidoreductase (phosphrylating), EC 1.2.1.38
   NADPH + H+ + n-acetylglutamyl-phosphate => NADP + Phosphate + 2-Acetamido-5-oxopentanoate  (cytosol)
   Genes: PANA_RS19545

14. N-succinyl-L-glutamate amidohydrolase, EC 3.5.1.96
   H2O + N-Succinyl-L-glutamate <=> L-Glutamate + Succinate  (cytosol)
   Genes: PANA_RS08560

15. N-succinyl-L-glutamate 5-semialdehyde:NAD+ oxidoreductase, EC 1.2.1.-, 1.2.1.71
   H2O + NAD + N-Succinyl-L-glutamate 5-semialdehyde => NADH + 2 H+ + N-Succinyl-L-glutamate  (cytosol)
   Genes: PANA_RS08550

16. L-arginine carboxy-lyase (agmatine-forming), EC 4.1.1.19
   L-Arginine + H+ => CO2 + Agmatine  (cytosol)
   Genes: PANA_RS16275

17. Agmatine amidinohydrolase, EC 3.5.3.11
   H2O + Agmatine => Urea + Putrescine  (cytosol)
   Genes: PANA_RS16270

18. succinyl-CoA:L-arginine N2-succinyltransferase, EC 2.3.1.109
   L-Arginine + Succinyl-CoA => CoA + H+ + N2-Succinyl-L-arginine  (cytosol)
   Genes: PANA_RS08545

19. N2-succinyl-L-arginine iminohydrolase (decarboxylating), EC 2.6.1.69, 3.5.3.23
   2 H2O + 2 H+ + N2-Succinyl-L-arginine => CO2 + 2 NH3 + N2-Succinyl-L-ornithine  (cytosol)
   Genes: PANA_RS08555

20. N2-Acetyl-L-ornithine amidohydrolase, EC 3.5.1.14, 3.5.1.16
   H2O + N-Acetylornithine <=> Acetate + Ornithine  (cytosol)
   Genes: PANA_RS02615 and PANA_RS04400 and PANA_RS19550

21. L-ornithine carboxy-lyase (putrescine-forming), EC 4.1.1.17
   Ornithine + H+ => CO2 + Putrescine  (cytosol)
   Genes: PANA_RS16420

22. L-ornithine ammonia-lyase (cyclizing; L-proline-forming), EC 4.3.1.12
   Ornithine => NH3 + L-Proline  (cytosol)
   Genes: PANA_RS04575

23. Carbamoyl-phosphate:L-ornithine carbamoyltransferase, EC 2.1.3.3
   Ornithine + Carbamoylphosphate => Phosphate + H+ + Citrulline  (cytosol)
   Genes: PANA_RS02550

24. trans-4-Hydroxy-L-proline:(acceptor) oxidoreductase, EC 1.5.-.-
   FAD + trans-4-Hydroxy-L-proline <=> FADH2 + 3-Hydroxy-L-1-pyrroline-5-carboxylate  (cytosol)
   Genes: PANA_RS11445

25. 4-Aminobutyraldehyde:NAD+ oxidoreductase, EC 1.2.1.3
   H2O + NADP + 4-Aminobutanal => NADPH + 2 H+ + GABA  (cytosol)
   Genes: PANA_RS09885 and PANA_RS07985 and PANA_RS05060 and PANA_RS12255

26. 4-aminobutanal:NAD+ 1-oxidoreductase, EC 1.2.1.-, 1.2.1.19, 1.2.1.3
   H2O + NAD + 4-Aminobutanal => NADH + 2 H+ + GABA  (cytosol)
   Genes: PANA_RS09885 and PANA_RS07985 and PANA_RS05060 and PANA_RS12255

27. Urea-1-carboxylate amidohydrolase, EC 3.5.1.54
   H2O + 3 H+ + Allophanate => 2 CO2 + 2 NH3  (cytosol)
   Genes: PANA_RS05980 and PANA_RS05975